resorcinol degradation in an organism or community that the file does not name
Subsystem of bsubtilis (hollowjellyfish0405/GEM-Analysis-gapseq-AlphaGEM-Zebrafish), a genome-scale metabolic model of an organism or community that the file does not name. It holds 3 reactions and 9 genes.

reaction | equation | compartment | EC | gene rule | PMID
3-oxoadipate:NAD+ oxidoreductase | H+ + NADH + Maleylacetate -> NAD + 3-Oxoadipate | cytosol | 1.3.1.32 | sp_O06478_O06478 or sp_O34660_O34660 or sp_P39634_P39634 or sp_P42236_P42236 or sp_P42412_P42412 or sp_P71016_P71016 or sp_P94358_P94358 or sp_P94391_P94391 or sp_P94428_P94428 | -
3-oxoadipate:NADP+ oxidoreductase | H+ + NADPH + Maleylacetate -> NADP + 3-Oxoadipate | cytosol | 1.3.1.32 | sp_O06478_O06478 or sp_O34660_O34660 or sp_P39634_P39634 or sp_P42236_P42236 or sp_P42412_P42412 or sp_P71016_P71016 or sp_P94358_P94358 or sp_P94391_P94391 or sp_P94428_P94428 | -
maleylacetate reductase | H+ + NADH + 5-Methylmaleylacetate -> NAD + 2-Methyl-3-oxoadipate | cytosol | 1.3.1.32 | sp_O06478_O06478 or sp_O34660_O34660 or sp_P39634_P39634 or sp_P42236_P42236 or sp_P42412_P42412 or sp_P71016_P71016 or sp_P94358_P94358 or sp_P94391_P94391 or sp_P94428_P94428 | -